Alternate Carbon Metabolism in an organism or community that the file does not name
Subsystem of minimal_trustworthy_baseline updatedv3.1 (G51-G56 integrated) (nk17111025-hub/ATCC23270-GEM), a genome-scale metabolic model of an organism or community that the file does not name. It holds 10 reactions.
The model file names no subsystems; reactions are grouped by the subsystem or pathway that their identifiers have in BiGG, VMH, KEGG or MetaCyc, so a group may be only a fragment of its pathway.

1. Arabinose-5-phosphate isomerase, EC 5.3.1.13
   D-Ribulose_5-phosphate ⇌ D-Arabinose_5-phosphate  (cytoplasm)

2. glycerol kinase, EC 2.7.1.30
   ATP + Glycerol ⇌ H+ + ADP + sn-Glycerol_3-phosphate  (cytoplasm)

3. Phosphoglycolate phosphatase, EC 3.1.3.18
   H2O + 2-Phosphoglycolate → Orthophosphate + Glycolate  (cytoplasm)

4. glycerol-3-phosphate dehydrogenase (NADP), EC 1.1.1.94
   H+ + NADPH + Glycerone_phosphate → NADP + sn-Glycerol_3-phosphate  (cytoplasm)

5. Amylomaltase (maltotriose), EC 2.4.1.25
   Maltotriose + beta-Maltose ⇌ beta-D-Glucose + Maltotetraose  (cytoplasm)

6. mannose-6-phosphate isomerase, EC 5.3.1.8
   beta-D-Fructose_6-phosphate ⇌ D-Mannose_6-phosphate  (cytoplasm)

7. phosphomannomutase, EC 5.4.2.8
   D-Mannose_6-phosphate ⇌ D-Mannose_1-phosphate  (cytoplasm)

8. phosphoglucomutase, EC 5.4.2.2, 5.4.2.5, 5.4.2.8
   beta-D-Glucose_1-phosphate ⇌ beta-D-Glucose_6-phosphate  (cytoplasm)

9. Methylmalonyl-CoA mutase
   Methylmalonyl-CoA ⇌ Succinyl-CoA  (cytoplasm)

10. Methylmalonyl-CoA decarboxylase, EC 4.1.1.41, 4.1.1.9
   H+ + Methylmalonyl-CoA → CO2 + Propionyl-CoA  (cytoplasm)